iJO1366_heterologous (escher/escher.github.io): genome-scale metabolic model of an organism or community that the file does not name
File iJO1366_heterologous.json in the GitHub repository escher/escher.github.io.

The model has 2583 reactions, 1805 metabolites and 0 genes. Metabolites by compartment: cytosol 1039, periplasm 442, extracellular space 324.
The model file names no subsystems; reactions are grouped by the subsystem or pathway that their identifiers have in BiGG, VMH, KEGG or MetaCyc, so a group may be only a fragment of its pathway.

Subsystems (reactions, genes):
- Exchange and demand reactions: 328, 0
- Transport, Inner Membrane: 321, 0
- Transport, Outer Membrane Porin: 268, 0
- Glycerophospholipid metabolism: 248, 0
- Cofactor and Prosthetic Group Biosynthesis: 218, 0
- Alternate Carbon Metabolism: 194, 0
- Nucleotide Salvage Pathway: 139, 0
- Cell Envelope Biosynthesis: 134, 0
- Inorganic Ion Transport and Metabolism: 112, 0
- Lipopolysaccharide Biosynthesis / Recycling: 71, 0
- Oxidative Phosphorylation: 48, 0
- Transport, Outer Membrane: 45, 0
- Membrane Lipid Metabolism: 41, 0
- Arginine and proline metabolism: 40, 0
- Murein Recycling: 38, 0
- Purine and Pyrimidine Biosynthesis: 25, 0
- Tyrosine, Tryptophan, and Phenylalanine Metabolism: 23, 0
- tRNA charging: 22, 0
- Glycolysis / Gluconeogenesis: 22, 0
- Threonine and Lysine Metabolism: 17, 0
- Valine, leucine, and isoleucine metabolism: 16, 0
- Nitrogen metabolism: 15, 0
- Methionine Metabolism: 15, 0
- Murein Biosynthesis: 15, 0
- Citric Acid Cycle: 14, 0
- Glycine and Serine Metabolism: 14, 0
- Cysteine Metabolism: 12, 0
- Pentose phosphate pathway: 12, 0
- Reactions with no subsystem: 10, 0
- Pyruvate metabolism: 10, 0
- Histidine metabolism: 10, 0
- Methylglyoxal Metabolism: 9, 0
- Transport: 9, 0
- Alanine and Aspartate Metabolism: 9, 0
- Folate Metabolism: 9, 0
- Anaplerotic Reactions: 8, 0
- Transport, periplasmatic: 7, 0
- Glutamate metabolism: 6, 0
- Glyoxylate Metabolism: 4, 0
- Exchange/demand reaction: 2, 0
- Alternate Carbon: 2, 0
- Biomass and maintenance functions: 2, 0
- ROS Detoxification: 2, 0
- Respiration: 2, 0
- Glycine, serine, alanine, and threonine metabolism: 2, 0
- Benzoate degradation: 1, 0
- Glycine, serine and threonine metabolism: 1, 0
- Alternate Carbon and Nitrogen source, Amines and Polyamines Metabolism: 1, 0
- Other Amino Acid Metabolism: 1, 0
- Sulfite metabolism: 1, 0
- Iron uptake and metabolism: 1, 0
- Glutathione metabolism: 1, 0
- Butanoate metabolism: 1, 0
- Ubiquinone and other terpenoid-quinone biosynthesis: 1, 0
- Selenoamino acid metabolism: 1, 0
- Sulfur metabolism: 1, 0
- Cofactor and Prosthetic Group Metabolism: 1, 0
- Nucleotides and nucleic acids: 1, 0

Biomass reaction Ec_biomass_iJO1366_WT_53p95M: 0.000223 Pyridoxal 5'-phosphate [cytosol] + 2.4e-05 Co2+ [cytosol] + 0.007428 Iron (Fe3+) [cytosol] + 7e-06 Molybdopterin cytosine dinucleotide [cytosol] + 0.000223 Heme O [cytosol] + 0.000223 Riboflavin [cytosol] + 0.006744 Spermidine [cytosol] + 0.024805 DATP [cytosol] + 0.209684 L-Serine [cytosol] + 0.246506 L-Threonine [cytosol] + 0.000605 Two disacharide linked murein units, tripeptide crosslinked tetrapeptide (A2pm->D-ala) (middle of chain) [periplasm] + 0.000223 Enterochelin [cytosol] + 0.499149 L-Alanine [cytosol] + 0.000223 2-Demethylmenaquinol 8 [cytosol] + 0.149336 L-Methionine [cytosol] + 0.004952 Chloride [cytosol] + 0.255712 L-Glutamine [cytosol] + 0.000674 Copper [cytosol] + 0.000112 Nicotinamide adenine dinucleotide phosphate [cytosol] + 0.092056 L-Histidine [cytosol] + 0.000673 Three disacharide linked murein units (tetrapeptide crosslinked tetrapeptide (A2pm->D-ala) & tetrapeptide corsslinked tetrapeptide (A2pm->D-ala)) (middle of chain) [periplasm] + 0.000223 Flavin adenine dinucleotide oxidized [cytosol] + 0.003805 Phosphatidylglycerol (dihexadec-9-enoyl, n-C16:1) [periplasm] + 0.024732 Phosphatidylethanolamine (dihexadec-9enoyl, n-C16:1) [periplasm] + 0.282306 L-Isoleucine [cytosol] + 0.000307 Nickel [cytosol] + 0.004439 Phosphatidylglycerol (dihexadec-9-enoyl, n-C16:1) [cytosol] + 0.009618 Phosphatidylethanolamine (dihexadec-9enoyl, n-C16:1) [cytosol] + 0.000223 Thiamine diphosphate [cytosol] + 0.000223 Reduced glutathione [cytosol] + 0.008253 Magnesium [cytosol] + 0.000223 Menaquinol 8 [cytosol] + 0.411184 L-Valine [cytosol] + 54.12 ATP [cytosol] + 0.000658 Manganese [cytosol] + 2.5e-05 [2Fe-2S] iron-sulfur cluster [cytosol] + 0.004126 Sulfate [cytosol] + 0.000168 Coenzyme A [cytosol] + 0.000223 5,6,7,8-Tetrahydrofolate [cytosol] + 0.000279 Acetyl-CoA [cytosol] + 4.5e-05 Nicotinamide adenine dinucleotide - reduced [cytosol] + 0.005448 Two disacharide linked murein units, tetrapeptide corsslinked tetrapeptide (A2pm->D-ala) (middle of chain) [periplasm] + 0.000223 10-Formyltetrahydrofolate [cytosol] + 0.000223 5-Methyltetrahydrofolate [cytosol] + 0.000223 S-Adenosyl-L-methionine [cytosol] + 0.012379 Ammonium [cytosol] + 3e-06 Lipoate (protein bound) [cytosol] + 2e-06 Biotin [cytosol] + 0.000223 5,10-Methylenetetrahydrofolate [cytosol] + 0.000223 Ubiquinol-8 [cytosol] + 0.209121 GTP [cytosol] + 0.008151 Core oligosaccharide lipid A [extracellular space] + 0.03327 Putrescine [cytosol] + 0.00118 Cardiolipin (tetraoctadec-11-enoyl, n-C18:1) [periplasm] + 0.088988 L-Cysteine [cytosol] + 0.140101 UTP [cytosol] + 7e-06 Molybdate [cytosol] + 0.004892 Phosphatidylglycerol (dihexadecanoyl, n-C16:0) [periplasm] + 0.255712 L-Glutamate [cytosol] + 0.031798 Phosphatidylethanolamine (dihexadecanoyl, n-C16:0) [periplasm] + 0.000248 [4Fe-4S] iron-sulfur cluster [cytosol] + 0.005707 Phosphatidylglycerol (dihexadecanoyl, n-C16:0) [cytosol] + 0.012366 Phosphatidylethanolamine (dihexadecanoyl, n-C16:0) [cytosol] + 0.002288 Phosphatidylglycerol (dioctadec-11-enoyl, n-C18:1) [cytosol] + 0.214798 L-Proline [cytosol] + 0.00229 Cardiolipin (tetrahexadec-9-enoyl, n-C16:1) [periplasm] + 0.001787 Nicotinamide adenine dinucleotide [cytosol] + 0.595297 Glycine [cytosol] + 0.004952 Calcium [cytosol] + 7e-06 Molybdopterin guanine dinucleotide [cytosol] + 0.180021 L-Phenylalanine [cytosol] + 0.133993 L-Tyrosine [cytosol] + 0.005381 Two linked disacharide tetrapeptide murein units (uncrosslinked, middle of chain) [periplasm] + 0.001345 Two linked disacharide tripeptide murein units (uncrosslinked, middle of chain) [periplasm] + 0.000335 Nicotinamide adenine dinucleotide phosphate - reduced [cytosol] + 0.234232 L-Asparagine [cytosol] + 0.18569 Potassium [cytosol] + 48.7529 H2O [cytosol] + 0.006388 Fe2+ [cytosol] + 0.012747 Phosphatidylethanolamine (dioctadec-11-enoyl, n-C18:1) [periplasm] + 5.5e-05 Undecaprenyl diphosphate [cytosol] + 0.129799 CTP [cytosol] + 0.000223 Chorismate [cytosol] + 0.28742 L-Arginine [cytosol] + 0.004957 Phosphatidylethanolamine (dioctadec-11-enoyl, n-C18:1) [cytosol] + 0.055234 L-Tryptophan [cytosol] + 3.1e-05 Malonyl CoA [cytosol] + 0.002944 Cardiolipin (tetrahexadecanoyl, n-C16:0) [periplasm] + 0.025612 DGTP [cytosol] + 0.000116 Bis-molybdopterin guanine dinucleotide [cytosol] + 0.437778 L-Leucine [cytosol] + 0.333448 L-Lysine [cytosol] + 0.000223 Adenosylcobalamin [cytosol] + 0.001961 Phosphatidylglycerol (dioctadec-11-enoyl, n-C18:1) [periplasm] + 0.154187 Glycogen [cytosol] + 0.024805 DTTP [cytosol] + 0.234232 L-Aspartate [cytosol] + 9.8e-05 Succinyl-CoA [cytosol] + 0.000223 Protoheme [cytosol] + 0.025612 DCTP [cytosol] + 0.000223 Siroheme [cytosol] + 0.000324 Zinc [cytosol] => 0.749831 Diphosphate [cytosol] + 53.9459 Phosphate [cytosol] + 53.95 H+ [cytosol] + 53.95 ADP [cytosol]

Biomass reaction Ec_biomass_iJO1366_core_53p95M: 0.09158 L-Cysteine [cytosol] + 48.6015 H2O [cytosol] + 0.000223 Pyridoxal 5'-phosphate [cytosol] + 2.5e-05 Co2+ [cytosol] + 0.02106 Phosphatidylethanolamine (dihexadec-9enoyl, n-C16:1) [periplasm] + 0.006715 Fe2+ [cytosol] + 0.094738 L-Histidine [cytosol] + 0.26316 L-Glutamate [cytosol] + 0.005205 Chloride [cytosol] + 0.000323 Nickel [cytosol] + 0.144104 UTP [cytosol] + 0.045946 Phosphatidylethanolamine (dihexadecanoyl, n-C16:0) [periplasm] + 5.5e-05 Undecaprenyl diphosphate [cytosol] + 0.133508 CTP [cytosol] + 0.054154 Phosphatidylethanolamine (dihexadec-9enoyl, n-C16:1) [cytosol] + 0.00026 [4Fe-4S] iron-sulfur cluster [cytosol] + 0.000223 Thiamine diphosphate [cytosol] + 0.000341 Zinc [cytosol] + 0.017868 Phosphatidylethanolamine (dihexadecanoyl, n-C16:0) [cytosol] + 0.056843 L-Tryptophan [cytosol] + 0.000223 Riboflavin [cytosol] + 7e-06 Molybdate [cytosol] + 54.1248 ATP [cytosol] + 0.013894 Two disacharide linked murein units, pentapeptide crosslinked tetrapeptide (A2pm->D-ala) (middle of chain) [periplasm] + 0.026166 DATP [cytosol] + 0.000691 Manganese [cytosol] + 0.221055 L-Proline [cytosol] + 2.6e-05 [2Fe-2S] iron-sulfur cluster [cytosol] + 0.008675 Magnesium [cytosol] + 0.004338 Sulfate [cytosol] + 0.215792 L-Serine [cytosol] + 0.027017 DGTP [cytosol] + 0.000576 Coenzyme A [cytosol] + 0.000223 5,6,7,8-Tetrahydrofolate [cytosol] + 0.253687 L-Threonine [cytosol] + 0.423162 L-Valine [cytosol] + 0.612638 Glycine [cytosol] + 0.000122 Bis-molybdopterin guanine dinucleotide [cytosol] + 0.450531 L-Leucine [cytosol] + 0.343161 L-Lysine [cytosol] + 0.001831 Nicotinamide adenine dinucleotide [cytosol] + 0.185265 L-Phenylalanine [cytosol] + 0.513689 L-Alanine [cytosol] + 0.000223 10-Formyltetrahydrofolate [cytosol] + 0.290529 L-Isoleucine [cytosol] + 0.005205 Calcium [cytosol] + 2e-06 Biotin [cytosol] + 0.153686 L-Methionine [cytosol] + 0.137896 L-Tyrosine [cytosol] + 0.000223 S-Adenosyl-L-methionine [cytosol] + 0.026166 DTTP [cytosol] + 0.013013 Ammonium [cytosol] + 0.26316 L-Glutamine [cytosol] + 0.000709 Copper [cytosol] + 0.000447 Nicotinamide adenine dinucleotide phosphate [cytosol] + 0.000223 2-Octaprenyl-6-hydroxyphenol [cytosol] + 0.000223 5,10-Methylenetetrahydrofolate [cytosol] + 0.007808 Iron (Fe3+) [cytosol] + 0.241055 L-Aspartate [cytosol] + 0.241055 L-Asparagine [cytosol] + 0.000223 Protoheme [cytosol] + 0.027017 DCTP [cytosol] + 0.000223 Siroheme [cytosol] + 0.215096 GTP [cytosol] + 0.000223 Flavin adenine dinucleotide oxidized [cytosol] + 0.295792 L-Arginine [cytosol] + 0.195193 Potassium [cytosol] + 0.019456 KDO(2)-lipid IV(A) [extracellular space] => 53.95 ADP [cytosol] + 53.9457 Phosphate [cytosol] + 0.773903 Diphosphate [cytosol] + 53.95 H+ [cytosol]